One subsystem of 2014_05_05_dde_model (marichards/methanococcus), a genome-scale metabolic model of Methanococcus maripaludis S2: 5 reactions and 5 genes.
The model file names no subsystems; reactions are grouped by the subsystem or pathway that their identifiers have in BiGG, VMH, KEGG or MetaCyc, so a group may be only a fragment of its pathway.

reaction | equation | compartment | EC | gene rule | PMID
glutathione:NADP+ oxidoreductase | H + NADPH + Oxidized_glutathione → NADP + 2 GSH | cytosol | 1.6.4.2, 1.8.1.7 | fig|267377.1.peg.1332 | -
glutathione hydralase (periplasmic) | H2O + GSH → L-Glutamate + Cys-Gly | cytosol | 2.3.2.2, 3.4.19.13 | unknown gene | -
membrane alanyl aminopeptidase | H2O + Cys-Gly ⇌ Glycine + L-Cysteine | cytosol | 3.4.11.1, 3.4.11.2, 3.4.11.23 | fig|267377.1.peg.1204 or fig|267377.1.peg.1444 | -
gamma-L-Glutamyl-L-cysteine:glycine ligase (ADP-forming) | ATP + Glycine + gamma-Glutamylcysteine → H + Phosphate + ADP + GSH | cytosol | 6.3.2.3 | fig|267377.1.peg.1600 | -
L-Glutamate:L-cysteine gamma-ligase (ADP-forming) | ATP + L-Glutamate + L-Cysteine → H + Phosphate + ADP + gamma-Glutamylcysteine | cytosol | 6.3.2.2 | fig|267377.1.peg.437 | -

Subsystem: Glutathione metabolism